Cecum.out.p_ctg.gfa.seq.fa.len.circular.fa.152 (ParkinsonLab/ChickenGIT_modeling): L-homoserine biosynthesis
Organism: an organism or community that the file does not name
4 reactions and 3 genes.

1. ATP:L-aspartate 4-phosphotransferase (rxn00337_c0), EC 2.7.2.4
   ATP + L-Aspartate <=> ADP + 4-Phospho-L-aspartate  (cytosol)
   Genes: Cecum_out_p_ctg_gfa_seq_fa_len_circular__19021_20337

2. L-Aspartate-4-semialdehyde:NADP+ oxidoreductase (phosphorylating) (rxn01643_c0), EC 1.2.1.11
   Phosphate + NADP + L-Aspartate4-semialdehyde <=> H+ + NADPH + 4-Phospho-L-aspartate  (cytosol)
   Genes: Cecum_out_p_ctg_gfa_seq_fa_len_circular__204156_203143

3. L-Homoserine:NAD+ oxidoreductase (rxn01301_c0), EC 1.1.1.3
   H+ + NADH + L-Aspartate4-semialdehyde => NAD + L-Homoserine  (cytosol)
   Genes: Cecum_out_p_ctg_gfa_seq_fa_len_circular__573080_571947

4. L-Homoserine:NADP+ oxidoreductase (rxn01302_c0), EC 1.1.1.3
   H+ + NADPH + L-Aspartate4-semialdehyde => NADP + L-Homoserine  (cytosol)
   Genes: Cecum_out_p_ctg_gfa_seq_fa_len_circular__573080_571947

Genes: Cecum_out_p_ctg_gfa_seq_fa_len_circular__19021_20337, Cecum_out_p_ctg_gfa_seq_fa_len_circular__573080_571947, Cecum_out_p_ctg_gfa_seq_fa_len_circular__204156_203143